Lactobacillus parafarraginis DSM 18390 = JCM 14109 (Tjmoutinho/Lactobacillus): Pantothenate and CoA biosynthesis
Organism: Lentilactobacillus parafarraginis DSM 18390 = JCM 14109
13 reactions and 11 genes.
The model file names no subsystems; reactions are grouped by the subsystem or pathway that their identifiers have in BiGG, VMH, KEGG or MetaCyc, so a group may be only a fragment of its pathway.

1. CoA:apo-[acyl-carrier-protein] pantetheinephosphotransferase (rxn06023_c), EC 2.7.8.-, 2.7.8.7
   CoA + apo-ACP <-> Adenosine 3-5-bisphosphate + ACP  (cytosol)
   Genes: 1423786_._4_._peg_._2506

2. ATP:pantothenate 4'-phosphotransferase (rxn12510_c), EC 2.7.1.33
   ATP + PAN <-> ADP + H+ + 4-phosphopantothenate  (cytosol)
   Genes: 1423786_._4_._peg_._3013 or 1423786_._4_._peg_._3013

3. (R)-4'-Phosphopantothenate:L-cysteine ligase (rxn09177_c), EC 6.3.2.5
   CTP + L-Cysteine + 4-phosphopantothenate -> PPi + CMP + 2 H+ + (R)-4'-Phosphopantothenoyl-L-cysteine  (cytosol)
   Genes: 1423786_._4_._peg_._3068

4. ATP:pantothenate 4'-phosphotransferase (rxn03047_c), EC 2.7.1.33
   ATP + N-Pantothenoylcysteine <-> ADP + H+ + (R)-4'-Phosphopantothenoyl-L-cysteine  (cytosol)
   Genes: 1423786_._4_._peg_._3013

5. N-[(R)-4'-Phosphopantothenoyl]-L-cysteine carboxy-lyase (rxn02341_c), EC 4.1.1.36
   H+ + (R)-4'-Phosphopantothenoyl-L-cysteine -> CO2 + Phosphopantetheine  (cytosol)
   Genes: 1423786_._4_._peg_._3068 and 1423786_._4_._peg_._3068

6. ATP:pantetheine-4'-phosphate adenylyltransferase (rxn02175_c), EC 2.7.7.3
   ATP + Phosphopantetheine <-> PPi + Dephospho-CoA  (cytosol)
   Genes: 1423786_._4_._peg_._451

7. ATP:dephospho-CoA 3'-phosphotransferase (rxn00100_c), EC 2.7.1.24
   ATP + Dephospho-CoA -> ADP + CoA + H+  (cytosol)
   Genes: 1423786_._4_._peg_._1154

8. ATP:pantothenate 4'-phosphotransferase (rxn02128_c), EC 2.7.1.33, 2.7.1.34
   ATP + Pantetheine <-> ADP + H+ + Phosphopantetheine  (cytosol)
   Genes: 1423786_._4_._peg_._3013

9. (R)-4'-Phosphopantothenate:L-cysteine ligase (rxn12512_c), EC 6.3.2.5, 6.3.2.51
   ATP + L-Cysteine + 4-phosphopantothenate -> PPi + AMP + 2 H+ + (R)-4'-Phosphopantothenoyl-L-cysteine  (cytosol)
   Genes: 1423786_._4_._peg_._3068

10. (R)-Pantoate:NADP+ 2-oxidoreductase (rxn01790_c), EC 1.1.1.169
   NADP + Pantoate <-> NADPH + H+ + 2-Dehydropantoate  (cytosol)
   Genes: (1423786_._4_._peg_._1099 or 1423786_._4_._peg_._144 or 1423786_._4_._peg_._816) or (1423786_._4_._peg_._1099 or 1423786_._4_._peg_._144 or 1423786_._4_._peg_._816)

11. 5,10-Methylenetetrahydrofolate:3-methyl-2-oxobutanoate hydroxymethyltransferase (rxn00912_c), EC 2.1.2.11
   H2O + 3-Methyl-2-oxobutanoate + 5-10-Methylenetetrahydrofolate <-> Tetrahydrofolate + 2-Dehydropantoate  (cytosol)
   Genes: 1423786_._4_._peg_._243

12. 2,3-Dihydroxy-3-methylbutanoate:NADP+ oxidoreductase (isomerizing) (rxn02186_c), EC 1.1.1.86
   NADPH + H+ + ALCTT -> NADP + 2,3-Dihydroxy-isovalerate  (cytosol)

13. 2,3-Dihydroxy-3-methylbutanoate hydro-lyase (rxn00898_c), EC 4.2.1.9
   2,3-Dihydroxy-isovalerate -> H2O + 3-Methyl-2-oxobutanoate  (cytosol)
   Genes: 1423786_._4_._peg_._152 or 1423786_._4_._peg_._561

Genes: 1423786_._4_._peg_._3068, 1423786_._4_._peg_._152, 1423786_._4_._peg_._561, 1423786_._4_._peg_._1154, 1423786_._4_._peg_._451, 1423786_._4_._peg_._2506, 1423786_._4_._peg_._3013, 1423786_._4_._peg_._1099, 1423786_._4_._peg_._144, 1423786_._4_._peg_._816, 1423786_._4_._peg_._243